One subsystem of Path2Models BMID000000141155, a genome-scale metabolic model of Burkholderia cenocepacia (strain HI2424): 30 reactions and 107 genes.
The model assigns no subsystems; reactions are grouped by the KEGG pathway of their KEGG reaction, so a group may be only a fragment of its pathway. Arrows are two-way because the pipeline did not curate directions.

- ADP + phosphate + succinyl-CoA(5-) <-> CoA + succinate(2-) + ATP in the intracellular. Succinate:CoA ligase (ADP-forming) (EC 6.2.1.4, 6.2.1.5), encoded by Bcen2424_2648 or Bcen2424_2649.
- H(+) + succinate(2-) + FAD <-> H(+) + FADH2 + fumarate(2-) in the intracellular. Succinate:(acceptor) oxidoreductase (EC 1.3.5.1, 1.3.99.1), encoded by Bcen2424_3934 or Bcen2424_3935 or Bcen2424_3936 or Bcen2424_3937 or Bcen2424_6506.
- H2O + fumarate(2-) <-> (S)-malate in the intracellular. (S)-malate hydro-lyase (fumarate-forming) (EC 4.2.1.2), encoded by Bcen2424_1090 or Bcen2424_2194 or MetaCyc_GHR7_1121_MONOMER.
- H(+) + NADH(2-) + oxaloacetate <-> NAD(+) + (S)-malate in the intracellular. (S)-malate:NAD+ oxidoreductase (EC 1.1.1.299, 1.1.1.37, 1.1.1.38), encoded by Bcen2424_3932 or MetaCyc_GHR7_4006_MONOMER.
- succinyl-CoA(5-) + (S)-malate <-> (S)-malyl-CoA + succinate(2-) in the intracellular. succinyl-CoA:malate CoA-transferase (EC 2.8.3.-), encoded by Bcen2424_2648 or Bcen2424_2649.
- H(+) + NADH(2-) + acetoacetyl-CoA(4-) <-> (S)-3-hydroxybutanoyl-CoA(4-) + NAD(+) in the intracellular. (S)-3-Hydroxybutanoyl-CoA:NAD+ oxidoreductase (EC 1.1.1.157, 1.1.1.211, 1.1.1.35), encoded by Bcen2424_1906 or Bcen2424_2720 or Bcen2424_3627 or Bcen2424_4530 or Bcen2424_5050 or Bcen2424_6277.
- H2O + crotonoyl-CoA(4-) <-> (S)-3-hydroxybutanoyl-CoA(4-) in the intracellular. (S)-3-Hydroxybutanoyl-CoA hydro-lyase (EC 4.2.1.-, 4.2.1.116, 4.2.1.17, 4.2.1.55), encoded by Bcen2424_0176 or Bcen2424_0544 or Bcen2424_2911 or MetaCyc_GHR7_3325_MONOMER or MetaCyc_GHR7_3328_MONOMER or MetaCyc_GHR7_4151_MONOMER or MetaCyc_GHR7_4602_MONOMER or MetaCyc_GHR7_5032_MONOMER or MetaCyc_GHR7_5589_MONOMER.
- H(+) + NADH(2-) + (6R)-5,10-methylenetetrahydrofolate <-> 5-methyltetrahydrofolate(2-) + NAD(+) in the intracellular. 5-methyltetrahydrofolate:NAD+ oxidoreductase (EC 1.5.1.20), encoded by Bcen2424_0274 or MetaCyc_GHR7_279_MONOMER.
- H2O + cis-aconitate(3-) <-> isocitrate(3-) in the intracellular. isocitrate hydro-lyase (cis-aconitate-forming) (EC 4.2.1.3), encoded by Bcen2424_3928 or Bcen2424_4695 or Bcen2424_5515.
- CO(2) + 2-oxoglutarate + NADPH <-> NADP(+) + isocitrate(3-) in the intracellular. Isocitrate:NADP+ oxidoreductase (decarboxylating) (EC 1.1.1.42), encoded by Bcen2424_2523 or Bcen2424_2524.
- H(+) + 3-oxopropanoate + NADPH <-> NADP(+) + 3-hydroxypropanoate in the intracellular. 3-hydroxypropionate:NADP+ oxidoreductase (EC 1.1.1.-, 1.1.1.298), encoded by Bcen2424_0805 or MetaCyc_GHR7_829_MONOMER.
- H(+) + malonyl-CoA(5-) + NADPH <-> CoA + 3-oxopropanoate + NADP(+) in the intracellular. 3-oxopropanoate:NADP+ oxidoreductase (CoA-malonylating) (EC 1.2.1.-, 1.2.1.18, 1.2.1.75), encoded by Bcen2424_1432 or Bcen2424_4047 or Bcen2424_4314 or Bcen2424_4961.
- (6R)-5,10-methylenetetrahydrofolate + NADP(+) <-> (6R)-5,10-methenyltetrahydrofolate + NADPH in the intracellular. 5,10-methylenetetrahydrofolate:NADP+ oxidoreductase (EC 1.5.1.5), encoded by Bcen2424_2140 or MetaCyc_GHR7_2198_MONOMER.
- H2O + (6R)-5,10-methenyltetrahydrofolate <-> H(+) + 10-formyltetrahydrofolate(2-) in the intracellular. 5,10-Methenyltetrahydrofolate 5-hydrolase (decyclizing) (EC 3.5.4.9, 6.3.4.3), encoded by Bcen2424_2140 or MetaCyc_GHR7_2198_MONOMER.
- ATP + formate + (6S)-5,6,7,8-tetrahydrofolate <-> 10-formyltetrahydrofolate(2-) + ADP + phosphate in the intracellular. Formate:tetrahydrofolate ligase (ADP-forming) (EC 3.5.4.9, 6.3.4.3), encoded by Bcen2424_0691 or Bcen2424_2319 or Bcen2424_2510 or MetaCyc_GHR7_2198_MONOMER.
- formate + NADP(+) <-> CO(2) + NADPH in the intracellular. formate:NADP+ oxidoreductase (EC 1.2.1.2, 1.2.1.43), encoded by Bcen2424_1030 or Bcen2424_1031 or Bcen2424_1033 or Bcen2424_3983 or Bcen2424_3984 or Bcen2424_3985 or Bcen2424_3986 or Bcen2424_6431 or MetaCyc_GHR7_4059_MONOMER or MetaCyc_GHR7_4060_MONOMER or MetaCyc_GHR7_1062_MONOMER.
- H(+) + oxaloacetate + phosphate <-> CO(2) + H2O + phosphoenolpyruvate in the intracellular. phosphate:oxaloacetate carboxy-lyase (adding phosphate;phosphoenolpyruvate-forming) (EC 4.1.1.31), encoded by Bcen2424_2426 or Bcen2424_4445.
- H(+) + CO(2) + reduced ferredoxin + acetyl-CoA(4-) <-> CoA + oxidized ferredoxin + pyruvate in the intracellular. pyruvate:ferredoxin 2-oxidoreductase (CoA-acetylating) (EC 1.2.7.-, 1.2.7.1), encoded by Bcen2424_1246 or Bcen2424_1510 or Bcen2424_1837 or Bcen2424_1838 or Bcen2424_1839 or Bcen2424_2135 or Bcen2424_2136 or Bcen2424_2137 or Bcen2424_3245 or Bcen2424_3246 or Bcen2424_3247.
- 2 H(+) + CO(2) + 2 reduced ferredoxin + succinyl-CoA(5-) <-> CoA + 2 oxidized ferredoxin + 2-oxoglutarate in the intracellular. 2-oxoglutarate:ferredoxin oxidoreductase (decarboxylating) (EC 1.2.7.3), encoded by Bcen2424_1246 or Bcen2424_1508 or Bcen2424_1509 or Bcen2424_1510 or Bcen2424_2135 or Bcen2424_3247.
- H2O + pyruvate + ATP <-> 2 H(+) + AMP + phosphoenolpyruvate + phosphate in the intracellular. ATP:pyruvate,water phosphotransferase (EC 2.7.9.2), encoded by Bcen2424_2002 or Bcen2424_2627 or MetaCyc_GHR7_2052_MONOMER.
- pyruvate + ATP + bicarbonate <-> H(+) + oxaloacetate + ADP + phosphate in the intracellular. Pyruvate:carbon-dioxide ligase (ADP-forming) (EC 6.4.1.1), encoded by MetaCyc_GHR7_626_MONOMER.
- CoA + citrate + ATP <-> acetyl-CoA(4-) + oxaloacetate + ADP + phosphate in the intracellular. acetyl-CoA:oxaloacetate C-acetyltransferase [(pro-S)-carboxymethyl-forming, ADP-phosphorylating] (EC 2.3.3.8, 4.1.3.6), encoded by Bcen2424_2534 or Bcen2424_3209 or Bcen2424_3939 or Bcen2424_3931 or Bcen2424_6171.
- diphosphate(3-) + AMP + acetyl-CoA(4-) <-> CoA + acetate + ATP in the intracellular. Acetate:CoA ligase (AMP-forming) (EC 6.2.1.1), encoded by Bcen2424_1316 or Bcen2424_2191 or Bcen2424_4962 or Bcen2424_5130 or Bcen2424_6230 or Bcen2424_6401 or MetaCyc_GHR7_5205_MONOMER or MetaCyc_GHR7_2252_MONOMER.
- acetyl phosphate(2-) + ADP <-> acetate + ATP in the intracellular. ATP:acetate phosphotransferase (EC 2.7.2.1, 2.7.2.15), encoded by Bcen2424_4871 or MetaCyc_GHR7_4945_MONOMER.
- CoA + acetoacetyl-CoA(4-) <-> 2 acetyl-CoA(4-) in the intracellular. Acetyl-CoA:acetyl-CoA C-acetyltransferase (EC 2.3.1.16, 2.3.1.9), encoded by Bcen2424_0542 or Bcen2424_1790 or Bcen2424_1904 or Bcen2424_2772 or Bcen2424_5368 or Bcen2424_6232 or Bcen2424_6276.
- CoA + acetyl phosphate(2-) <-> acetyl-CoA(4-) + phosphate in the intracellular. acetyl-CoA:phosphate acetyltransferase (EC 2.3.1.8), encoded by Bcen2424_4872 or MetaCyc_GHR7_4946_MONOMER.
- H(+) + malonyl-CoA(5-) + ADP + phosphate <-> acetyl-CoA(4-) + ATP + bicarbonate in the intracellular. Acetyl-CoA:carbon-dioxide ligase (ADP-forming) (EC 6.4.1.2), encoded by Bcen2424_0604 or Bcen2424_0605 or Bcen2424_2076 or Bcen2424_3961.
- H2O + cis-aconitate(3-) <-> citrate in the intracellular. citrate hydro-lyase (cis-aconitate-forming) (EC 4.2.1.3, 4.2.1.4), encoded by Bcen2424_3928 or Bcen2424_4695 or Bcen2424_5515 or MetaCyc_GHR7_4002_MONOMER or MetaCyc_GHR7_4769_MONOMER or MetaCyc_GHR7_5595_MONOMER.
- H2O + acryloyl-CoA(4-) <-> 3-hydroxypropanoyl-CoA(4-) in the intracellular. 3-Hydroxypropionyl-CoA hydro-lyase (EC 4.2.1.116, 4.2.1.17), encoded by Bcen2424_0176 or Bcen2424_0544 or Bcen2424_2911.
- (3S)-citramalyl-CoA(5-) <-> mesaconyl-C4-CoA + H2O in the intracellular. (3S)-citramalyl-CoA hydro-lyase (mesaconyl-C4-CoA-forming), encoded by Bcen2424_6175.

Subsystem: Carbon fixation pathways in prokaryotes